One subsystem of AGORA2 Streptococcus pneumoniae GA44500, a genome-scale metabolic model of Streptococcus pneumoniae GA44500, version 2.01: 141 reactions and 115 genes.

reaction | equation | compartment | EC | gene rule | PMID
4-aminobenzoic acid transport via proton symport | 4-Aminobenzoate [extracellular space] + H+ [extracellular space] -> 4-Aminobenzoate [cytosol] + H+ [cytosol] | several | - | - | -
Acetaldehyde Reversible Transport | Acetaldehyde [extracellular space] <-> Acetaldehyde [cytosol] | several | - | - | -
N-acetylglucosamine transport via proton symport irreversible | N-acetyl-D-glucosamine [extracellular space] + H+ [extracellular space] -> N-acetyl-D-glucosamine [cytosol] + H+ [cytosol] | several | - | - | -
N-Acetyl-D-glucosamine transport via PEP:Pyr PTS | N-acetyl-D-glucosamine [extracellular space] + Phosphoenolpyruvate [cytosol] -> N-acetyl-D-glucosamine 6-phosphate(2-) [cytosol] + Pyruvate [cytosol] | several | 2.7.1.69 | SPAR85_RS12105 and SPAR85_RS12105 and unknown gene and SPAR85_RS09640 | -
N-acetylneuraminic acid uptake via ABC transporter | N-acetylneuraminate [extracellular space] + ATP [cytosol] + H2O [cytosol] -> N-acetylneuraminate [cytosol] + ADP [cytosol] + H+ [cytosol] + phosphate [cytosol] | several | - | - | -
acetate transporter | Acetate [extracellular space] <-> Acetate [cytosol] | several | - | - | -
adenine transport in via proton symport | Adenine [extracellular space] + H+ [extracellular space] -> Adenine [cytosol] + H+ [cytosol] | several | - | - | -
L-alanyl-L-aspartate transport via ABC system | L-alanyl-L-aspartate [extracellular space] + ATP [cytosol] + H2O [cytosol] -> ADP [cytosol] + L-alanyl-L-aspartate [cytosol] + H+ [cytosol] + phosphate [cytosol] | several | - | SPAR85_RS13170 or SPAR85_RS13180 or SPAR85_RS13175 or (SPAR85_RS11150 or SPAR85_RS13190 or SPAR85_RS08135 or SPAR85_RS05975) | -
L-alanyl-L-glutamine transport via ABC system | L-alanyl-L-glutamine [extracellular space] + ATP [cytosol] + H2O [cytosol] -> ADP [cytosol] + L-alanyl-L-glutamine [cytosol] + H+ [cytosol] + phosphate [cytosol] | several | - | SPAR85_RS13170 or SPAR85_RS13180 or SPAR85_RS13175 or (SPAR85_RS05975 or SPAR85_RS08135 or SPAR85_RS13190 or SPAR85_RS11150) | -
L-alanyl-L-glutamate transport via ABC system | L-alanyl-L-glutamate [extracellular space] + ATP [cytosol] + H2O [cytosol] -> ADP [cytosol] + L-alanyl-L-glutamate [cytosol] + H+ [cytosol] + phosphate [cytosol] | several | - | SPAR85_RS13170 or SPAR85_RS13180 or SPAR85_RS13175 or (SPAR85_RS11150 or SPAR85_RS08135 or SPAR85_RS13190 or SPAR85_RS05975) | -
L-alanylglycine transport via ABC system | L-alanylglycine [extracellular space] + ATP [cytosol] + H2O [cytosol] -> ADP [cytosol] + L-alanylglycine [cytosol] + H+ [cytosol] + phosphate [cytosol] | several | - | SPAR85_RS13170 or SPAR85_RS13180 or SPAR85_RS13175 or (SPAR85_RS11150 or SPAR85_RS08135 or SPAR85_RS13190 or SPAR85_RS05975) | -
L-alanyl-L-histidine transport via ABC system | L-alanyl-L-histidine [extracellular space] + ATP [cytosol] + H2O [cytosol] -> ADP [cytosol] + L-alanyl-L-histidine [cytosol] + H+ [cytosol] + phosphate [cytosol] | several | - | SPAR85_RS13170 or SPAR85_RS13180 or SPAR85_RS13175 or (SPAR85_RS11150 or SPAR85_RS13190 or SPAR85_RS08135 or SPAR85_RS05975) | -
L-alanyl-L-leucine transport via ABC system | L-alanyl-L-leucine [extracellular space] + ATP [cytosol] + H2O [cytosol] -> ADP [cytosol] + L-alanyl-L-leucine [cytosol] + H+ [cytosol] + phosphate [cytosol] | several | - | SPAR85_RS13170 or SPAR85_RS13180 or SPAR85_RS13175 or (SPAR85_RS11150 or SPAR85_RS13190 or SPAR85_RS08135 or SPAR85_RS05975) | -
L-alanyl-L-threonine transport via ABC system | L-alanyl-L-threonine [extracellular space] + ATP [cytosol] + H2O [cytosol] -> ADP [cytosol] + L-alanyl-L-threonine [cytosol] + H+ [cytosol] + phosphate [cytosol] | several | - | SPAR85_RS13170 or SPAR85_RS13180 or SPAR85_RS13175 or (SPAR85_RS11150 or SPAR85_RS13190 or SPAR85_RS08135 or SPAR85_RS05975) | -
L-Alanine Reversible Transport via Proton Symport | L-alanine [extracellular space] + H+ [extracellular space] <-> L-alanine [cytosol] + H+ [cytosol] | several | - | - | -
arbutin transport via PEP:Pyr PTS | Arbutin [extracellular space] + Phosphoenolpyruvate [cytosol] -> Arbutin 6-phosphate [cytosol] + Pyruvate [cytosol] | several | - | SPAR85_RS06860 and SPAR85_RS06860 and SPAR85_RS06860 and SPAR85_RS09640 and unknown gene | -
L-arabinose transport via ABC system | L-arabinose [extracellular space] + ATP [cytosol] + H2O [cytosol] -> ADP [cytosol] + L-arabinose [cytosol] + H+ [cytosol] + phosphate [cytosol] | several | 3.6.3.17 | ((SPAR85_RS10260 or SPAR85_RS12685 or SPAR85_RS13210) and (SPAR85_RS10265 or SPAR85_RS04790 or SPAR85_RS13215) and SPAR85_RS13220) or SPAR85_RS11660 | -
L-arginine transport via ABC system | L-arginine [extracellular space] + ATP [cytosol] + H2O [cytosol] -> ADP [cytosol] + L-arginine [cytosol] + H+ [cytosol] + phosphate [cytosol] | several | 3.6.3.21 | 760826.3.529_30.peg or 760826.3.881_30.peg | -
Y+Lat2 Utilized Transport | L-arginine [extracellular space] + Ornithine [cytosol] <-> L-arginine [cytosol] + Ornithine [extracellular space] | several | - | 760826.3.2269.peg | -
L arginine transport in via proton symport | L-arginine [extracellular space] + H+ [extracellular space] -> L-arginine [cytosol] + H+ [cytosol] | several | - | - | -
L-asparagine reversible transport via proton symport | L-asparagine [extracellular space] + H+ [extracellular space] <-> L-asparagine [cytosol] + H+ [cytosol] | several | - | - | -
L-aspartate reversible transport via proton symport | L-aspartate [extracellular space] + H+ [extracellular space] <-> L-aspartate [cytosol] + H+ [cytosol] | several | - | - | -
Calcium transport via proton antiport, irreversible | calcium(2+) [extracellular space] + H+ [cytosol] -> calcium(2+) [cytosol] + H+ [extracellular space] | several | - | - | -
cadmium transport out via ABC system | ATP [cytosol] + Cadmium [cytosol] + H2O [cytosol] -> ADP [cytosol] + Cadmium [extracellular space] + H+ [cytosol] + phosphate [cytosol] | several | 3.6.3.3, 3.6.3.46 | SPAR85_RS07535 or SPAR85_RS07530 | -
cadmium transport out via antiport, reversible | Cadmium [cytosol] + H+ [extracellular space] + potassium [extracellular space] <-> Cadmium [extracellular space] + H+ [cytosol] + potassium [cytosol] | several | - | SPAR85_RS13015 | -
potassium transport via uniport reversible (facilitated diffusion) | potassium [extracellular space] <-> potassium [cytosol] | several | - | - | -
potassium proton antiporter irreversible | H+ [extracellular space] + potassium [cytosol] -> H+ [cytosol] + potassium [extracellular space] | several | - | (SPAR85_RS06465 or SPAR85_RS04730) or (SPAR85_RS06470 or SPAR85_RS04735) | -
Zinc transport out via antiport | H+ [extracellular space] + potassium [extracellular space] + Zinc [cytosol] <-> H+ [cytosol] + potassium [cytosol] + Zinc [extracellular space] | several | - | SPAR85_RS13015 | -
zinc transport via ABC system | ATP [cytosol] + H2O [cytosol] + Zinc [extracellular space] -> ADP [cytosol] + H+ [cytosol] + phosphate [cytosol] + Zinc [cytosol] | several | 3.6.3.5 | SPAR85_RS14690 and SPAR85_RS14685 and unknown gene | -
cellobiose transport via PEPPyr PTS | cellobiose [extracellular space] + Phosphoenolpyruvate [cytosol] -> 6-Phospho-beta-D-glucosyl-(1,4)-D-glucose [cytosol] + Pyruvate [cytosol] | several | - | ((SPAR85_RS13930 or SPAR85_RS12765 or SPAR85_RS05495) and (SPAR85_RS13940 or SPAR85_RS05485)) or (SPAR85_RS13935 or SPAR85_RS05490 or SPAR85_RS12755) | -
L-cysteinylglycine transport via ABC system | ATP [cytosol] + L-cysteinylglycine [extracellular space] + H2O [cytosol] -> ADP [cytosol] + L-cysteinylglycine [cytosol] + H+ [cytosol] + phosphate [cytosol] | several | - | SPAR85_RS13170 or SPAR85_RS13180 or SPAR85_RS13175 or (SPAR85_RS11150 or SPAR85_RS08135 or SPAR85_RS13190 or SPAR85_RS05975) | -
CO2 Transporter via Diffusion | CO2 [extracellular space] <-> CO2 [cytosol] | several | - | - | -
cobalt transport in/out via permease (no H+) | Co2+ [cytosol] <-> Co2+ [extracellular space] | several | - | SPAR85_RS05190 or SPAR85_RS12445 | -
L-cysteine transport via ABC system | ATP [cytosol] + L-cysteine [extracellular space] + H2O [cytosol] -> ADP [cytosol] + L-cysteine [cytosol] + H+ [cytosol] + phosphate [cytosol] | several | 3.6.3.21 | 760826.3.242_19.peg or 760826.3.675_19.peg | -
M-diaminopimelic acid ABC transport | meso-2,6-Diaminoheptanedioate [extracellular space] + ATP [cytosol] + H2O [cytosol] -> meso-2,6-Diaminoheptanedioate [cytosol] + ADP [cytosol] + H+ [cytosol] + phosphate [cytosol] | several | - | - | -
Gemcitabine (2,2-difluorodeoxycytidine) Purine nucleoside ABC transporter | ATP [cytosol] + Gemcitabine [extracellular space] + H2O [cytosol] -> ADP [cytosol] + Gemcitabine [cytosol] + H+ [cytosol] + phosphate [cytosol] | several | - | 760826.3.902_22.peg or 760826.3.903_23.peg or 760826.3.904_24.peg | -
2,2-Difluorodeoxyuridine export | 2,2-Difluorodeoxyuridine [cytosol] -> 2,2-Difluorodeoxyuridine [extracellular space] | several | - | 760826.3.902_22.peg or 760826.3.903_23.peg or 760826.3.904_24.peg | -
ethanol reversible transport via proton symport | Ethanol [extracellular space] + H+ [extracellular space] <-> Ethanol [cytosol] + H+ [cytosol] | several | - | - | -
iron (II) transport via ABC system | ATP [cytosol] + Fe2+ [extracellular space] + H2O [cytosol] -> ADP [cytosol] + Fe2+ [cytosol] + H+ [cytosol] + phosphate [cytosol] | several | - | - | -
iron (III) transport via ABC system | ATP [cytosol] + Fe3+ [extracellular space] + H2O [cytosol] -> ADP [cytosol] + Fe3+ [cytosol] + H+ [cytosol] + phosphate [cytosol] | several | 3.6.3.30 | - | -
Folate Transport by ABCa11 | ATP [cytosol] + Folate [cytosol] + H2O [cytosol] -> ADP [cytosol] + Folate [extracellular space] + H+ [cytosol] + phosphate [cytosol] | several | - | 760826.3.2340_27.peg or 760826.3.2341_27.peg | -
formate transport via diffusion | Formate [extracellular space] <-> Formate [cytosol] | several | - | - | -
D-fructose transport via PEP:Pyr PTS | D-Fructose [extracellular space] + Phosphoenolpyruvate [cytosol] -> D-Fructose 1-phosphate [cytosol] + Pyruvate [cytosol] | several | - | SPAR85_RS08250 and unknown gene and SPAR85_RS09640 and SPAR85_RS08250 and SPAR85_RS08250 | -
Transport of D-Fructose via Uniport | D-Fructose [extracellular space] <-> D-Fructose [cytosol] | several | - | - | -
Galactitol transport via PEP:Pyr PTS | galactitol [extracellular space] + Phosphoenolpyruvate [cytosol] -> Galactitol 1-phosphate [cytosol] + Pyruvate [cytosol] | several | - | unknown genes and SPAR85_RS09640 | -
D-galactose transport via ABC system | ATP [cytosol] + D-Galactose [extracellular space] + H2O [cytosol] -> ADP [cytosol] + D-Galactose [cytosol] + H+ [cytosol] + phosphate [cytosol] | several | 3.6.3.17 | - | -
D-glucosamine transport via PEP:Pyr PTS | D-Glucosamine [extracellular space] + Phosphoenolpyruvate [cytosol] -> D-Glucosamine 6-phosphate [cytosol] + Pyruvate [cytosol] | several | - | unknown gene and SPAR85_RS09640 | -
Glycoaldehydye reversible transport | glycolaldehyde [extracellular space] <-> glycolaldehyde [cytosol] | several | - | - | -
glucuronate transport in via proton symport | D-glucuronate [extracellular space] + H+ [extracellular space] <-> D-glucuronate [cytosol] + H+ [cytosol] | several | - | - | -
D-glucose transport via ABC system | ATP [cytosol] + D-glucose [extracellular space] + H2O [cytosol] -> ADP [cytosol] + D-glucose [cytosol] + H+ [cytosol] + phosphate [cytosol] | several | 3.6.3.17 | (SPAR85_RS13220 and (SPAR85_RS12685 or SPAR85_RS13210 or SPAR85_RS10260) and (SPAR85_RS13215 or SPAR85_RS10265 or SPAR85_RS04790)) or SPAR85_RS11660 | -
D-glucose transport via PEP:Pyr PTS | D-glucose [extracellular space] + Phosphoenolpyruvate [cytosol] -> D-Glucose 6-phosphate [cytosol] + Pyruvate [cytosol] | several | - | (unknown gene and SPAR85_RS09640 and unknown genes or (SPAR85_RS07670 and SPAR85_RS07670) | -
L-glutamate transport via proton symport, reversible | L-glutamate [extracellular space] + H+ [extracellular space] <-> L-glutamate [cytosol] + H+ [cytosol] | several | - | - | -
Glycyl-L-asparagine transport via ABC system | ATP [cytosol] + Glycyl-L-asparagine [extracellular space] + H2O [cytosol] -> ADP [cytosol] + Glycyl-L-asparagine [cytosol] + H+ [cytosol] + phosphate [cytosol] | several | - | SPAR85_RS13170 or SPAR85_RS13180 or SPAR85_RS13175 or (SPAR85_RS11150 or SPAR85_RS08135 or SPAR85_RS13190 or SPAR85_RS05975) | -
Glycyl-L-aspartate transport via ABC system | ATP [cytosol] + Glycyl-L-aspartate [extracellular space] + H2O [cytosol] -> ADP [cytosol] + Glycyl-L-aspartate [cytosol] + H+ [cytosol] + phosphate [cytosol] | several | - | SPAR85_RS13170 or SPAR85_RS13180 or SPAR85_RS13175 or (SPAR85_RS05975 or SPAR85_RS13190 or SPAR85_RS08135 or SPAR85_RS11150) | -
Glycine betaine transport via ABC system | ATP [cytosol] + glycine betaine [extracellular space] + H2O [cytosol] -> ADP [cytosol] + glycine betaine [cytosol] + H+ [cytosol] + phosphate [cytosol] | several | - | SPAR85_RS13035 or SPAR85_RS13030 | -
Gly-Cys ABC transporter | ATP [cytosol] + Gly-Cys [extracellular space] + H2O [cytosol] -> ADP [cytosol] + Gly-Cys [cytosol] + H+ [cytosol] + phosphate [cytosol] | several | - | SPAR85_RS13170 or SPAR85_RS13180 or SPAR85_RS13175 or (SPAR85_RS11150 or SPAR85_RS13190 or SPAR85_RS08135 or SPAR85_RS05975) | -
Glycerol Transport via Channel | Glycerol [cytosol] <-> Glycerol [extracellular space] | several | - | SPAR85_RS14735 | -
Glycyl-L-glutamine transport via ABC system | ATP [cytosol] + Glycyl-L-glutamine [extracellular space] + H2O [cytosol] -> ADP [cytosol] + Glycyl-L-glutamine [cytosol] + H+ [cytosol] + phosphate [cytosol] | several | - | SPAR85_RS13170 or SPAR85_RS13180 or SPAR85_RS13175 or (SPAR85_RS11150 or SPAR85_RS08135 or SPAR85_RS13190 or SPAR85_RS05975) | -
Glycyl-L-glutamate transport via ABC system | ATP [cytosol] + Glycyl-L-glutamate [extracellular space] + H2O [cytosol] -> ADP [cytosol] + Glycyl-L-glutamate [cytosol] + H+ [cytosol] + phosphate [cytosol] | several | - | SPAR85_RS13170 or SPAR85_RS13180 or SPAR85_RS13175 or (SPAR85_RS08135 or SPAR85_RS13190 or SPAR85_RS11150 or SPAR85_RS05975) | -
Transport of Glycylleucine by the Apical Pept1 Amino Acid Transporters | Glycylleucine [extracellular space] + H+ [extracellular space] -> Glycylleucine [cytosol] + H+ [cytosol] | several | - | SPAR85_RS13170 or SPAR85_RS13180 or SPAR85_RS13175 or (SPAR85_RS11150 or SPAR85_RS13190 or SPAR85_RS08135 or SPAR85_RS05975) | -
Glycyl-L-methionine transport via ABC system | ATP [cytosol] + Glycyl-L-methionine [extracellular space] + H2O [cytosol] -> ADP [cytosol] + Glycyl-L-methionine [cytosol] + H+ [cytosol] + phosphate [cytosol] | several | - | SPAR85_RS13170 or SPAR85_RS13180 or SPAR85_RS13175 or (SPAR85_RS11150 or SPAR85_RS13190 or SPAR85_RS08135 or SPAR85_RS05975) | -
Glycyl-L-phenylalanine transport via ABC system | ATP [cytosol] + Glycylphenylalanine [extracellular space] + H2O [cytosol] -> ADP [cytosol] + Glycylphenylalanine [cytosol] + H+ [cytosol] + phosphate [cytosol] | several | - | SPAR85_RS13170 or SPAR85_RS13180 or SPAR85_RS13175 or (SPAR85_RS11150 or SPAR85_RS13190 or SPAR85_RS08135 or SPAR85_RS05975) | -
Glycyl-L-proline transport via ABC system | ATP [cytosol] + Glycylproline [extracellular space] + H2O [cytosol] -> ADP [cytosol] + Glycylproline [cytosol] + H+ [cytosol] + phosphate [cytosol] | several | - | SPAR85_RS13170 or SPAR85_RS13180 or SPAR85_RS13175 or (SPAR85_RS11150 or SPAR85_RS08135 or SPAR85_RS13190 or SPAR85_RS05975) | -
Glycyl-L-tyrosine transport via ABC system | ATP [cytosol] + Glycyl-L-tyrosine [extracellular space] + H2O [cytosol] -> ADP [cytosol] + Glycyl-L-tyrosine [cytosol] + H+ [cytosol] + phosphate [cytosol] | several | - | SPAR85_RS13170 or SPAR85_RS13180 or SPAR85_RS13175 or (SPAR85_RS05975 or SPAR85_RS11150 or SPAR85_RS13190 or SPAR85_RS08135) | -
H2O Transport via Diffusion | H2O [extracellular space] <-> H2O [cytosol] | several | - | - | -
Heme transport via ABC system | ATP [cytosol] + H2O [cytosol] + Protoheme [extracellular space] -> ADP [cytosol] + H+ [cytosol] + Protoheme [cytosol] + phosphate [cytosol] | several | 3.6.3.41 | - | -
Mercury (Hg+2) ABC transporter | ATP [cytosol] + H2O [cytosol] + Hg2+ [cytosol] -> ADP [cytosol] + H+ [cytosol] + Hg2+ [extracellular space] + phosphate [cytosol] | several | - | SPAR85_RS07530 or SPAR85_RS07535 | -
L-histidine reversible transport via proton symport | H+ [extracellular space] + L-histidine [extracellular space] <-> H+ [cytosol] + L-histidine [cytosol] | several | - | - | -
Hydroxymethylpyrimidine transport via ABC | 4-Amino-5-hydroxymethyl-2-methylpyrimidine [extracellular space] + ATP [cytosol] + H2O [cytosol] -> 4-Amino-5-hydroxymethyl-2-methylpyrimidine [cytosol] + ADP [cytosol] + H+ [cytosol] + phosphate [cytosol] | several | - | 760826.3.770_26.peg or 760826.3.771_29.peg or 760826.3.772_28.peg | -
L-isoleucine transport via ABC system | ATP [cytosol] + H2O [cytosol] + L-isoleucine [extracellular space] -> ADP [cytosol] + H+ [cytosol] + L-isoleucine [cytosol] + phosphate [cytosol] | several | - | 760826.3.801_22.peg or 760826.3.802_22.peg or 760826.3.804_23.peg or 760826.3.805_26.peg or 760826.3.806_25.peg or 760826.3.807_24.peg | -
Transport of L-Isoleucine  via Diffusion | L-isoleucine [extracellular space] <-> L-isoleucine [cytosol] | several | - | 760826.3.240_29.peg | -
L isoleucine transport in via proton symport | H+ [extracellular space] + L-isoleucine [extracellular space] -> H+ [cytosol] + L-isoleucine [cytosol] | several | - | SPAR85_RS07080 | -
Transport of L-Isoleucine  via Sodium Symport | L-isoleucine [extracellular space] + Sodium [extracellular space] -> L-isoleucine [cytosol] + Sodium [cytosol] | several | - | 760826.3.682_27.peg | -
Inulin import through ABC transport system | ATP [cytosol] + H2O [cytosol] + Chicory inulin [extracellular space] -> ADP [cytosol] + H+ [cytosol] + Chicory inulin [cytosol] + phosphate [cytosol] | several | - | - | -
Lactose transport via PEP:Pyr PTS | Lactose [extracellular space] + Phosphoenolpyruvate [cytosol] -> Lactose 6-phosphate [cytosol] + Pyruvate [cytosol] | several | 2.8.3.1 | (SPAR85_RS0102845 or SPAR85_RS09675) or SPAR85_RS09680 or (SPAR85_RS0102845 or SPAR85_RS09675) | -
L-leucine transport via ABC system | ATP [cytosol] + H2O [cytosol] + L-leucine [extracellular space] -> ADP [cytosol] + H+ [cytosol] + L-leucine [cytosol] + phosphate [cytosol] | several | - | 760826.3.801_22.peg or 760826.3.802_22.peg or 760826.3.804_23.peg or 760826.3.805_26.peg or 760826.3.806_25.peg or 760826.3.807_24.peg | -
L-leucine reversible transport via proton symport | H+ [extracellular space] + L-leucine [extracellular space] <-> H+ [cytosol] + L-leucine [cytosol] | several | - | SPAR85_RS07080 | -
Transport of L-Leucine via Sodium Symport | L-leucine [extracellular space] + Sodium [extracellular space] -> L-leucine [cytosol] + Sodium [cytosol] | several | - | 760826.3.682_27.peg | -
L-lysine reversible transport via proton symport | H+ [extracellular space] + L-lysine [extracellular space] <-> H+ [cytosol] + L-lysine [cytosol] | several | - | 760826.3.528_23.peg | -
L-Lactate Reversible Transport via Proton Symport | H+ [extracellular space] + L-lactate [extracellular space] <-> H+ [cytosol] + L-lactate [cytosol] | several | - | - | -
maltohexaose transport via ABC system | ATP [cytosol] + H2O [cytosol] + Maltohexaose [extracellular space] -> ADP [cytosol] + H+ [cytosol] + Maltohexaose [cytosol] + phosphate [cytosol] | several | - | SPAR85_RS14375 or SPAR85_RS14380 or SPAR85_RS14370 | -
Maltotriose transport via ABC system | ATP [cytosol] + H2O [cytosol] + maltotriose [extracellular space] -> ADP [cytosol] + H+ [cytosol] + maltotriose [cytosol] + phosphate [cytosol] | several | 3.6.3 | SPAR85_RS14380 and unknown gene and SPAR85_RS14370 and SPAR85_RS14375 | -
maltose transport via ABC system | ATP [cytosol] + H2O [cytosol] + Maltose [extracellular space] -> ADP [cytosol] + H+ [cytosol] + Maltose [cytosol] + phosphate [cytosol] | several | 3.6.3.19 | ((SPAR85_RS04790 or SPAR85_RS10265 or SPAR85_RS13215) and (SPAR85_RS12685 or SPAR85_RS13210 or SPAR85_RS10260) and SPAR85_RS13220) or SPAR85_RS11660 or (SPAR85_RS14370 and SPAR85_RS14375 and SPAR85_RS14380) | -
maltose transport via PEP:Pyr PTS | Maltose [extracellular space] + Phosphoenolpyruvate [cytosol] -> Maltose 6-phosphate [cytosol] + Pyruvate [cytosol] | several | - | unknown gene and SPAR85_RS07670 and SPAR85_RS09640 and SPAR85_RS07670 | -
mannotriose transport via ABC transporter | ATP [cytosol] + H2O [cytosol] + mannotriose (beta-1,4) [extracellular space] -> ADP [cytosol] + H+ [cytosol] + mannotriose (beta-1,4) [cytosol] + phosphate [cytosol] | several | - | - | -
D-mannose transport via PEP:Pyr PTS | D-Mannose [extracellular space] + Phosphoenolpyruvate [cytosol] -> D-Mannose 6-phosphate [cytosol] + Pyruvate [cytosol] | several | - | (SPAR85_RS05650 or SPAR85_RS14630) or (SPAR85_RS05660 and (SPAR85_RS14635 or SPAR85_RS05655) and SPAR85_RS05660 and unknown gene and SPAR85_RS09640) | -
L-methionyl-L-alanine transport via ABC system | ATP [cytosol] + H2O [cytosol] + L-methionyl-L-alanine [extracellular space] -> ADP [cytosol] + H+ [cytosol] + L-methionyl-L-alanine [cytosol] + phosphate [cytosol] | several | - | SPAR85_RS13170 or SPAR85_RS13180 or SPAR85_RS13175 or (SPAR85_RS05975 or SPAR85_RS08135 or SPAR85_RS13190 or SPAR85_RS11150) | -
D-methionine transport via ABC system | ATP [cytosol] + H2O [cytosol] + D-Methionine [extracellular space] -> ADP [cytosol] + H+ [cytosol] + D-Methionine [cytosol] + phosphate [cytosol] | several | - | SPAR85_RS05075 and SPAR85_RS05090 and unknown gene | -
L-methionine S-oxide transport via ABC system | ATP [cytosol] + H2O [cytosol] + L-Methionine Sulfoxide [extracellular space] -> ADP [cytosol] + H+ [cytosol] + L-Methionine Sulfoxide [cytosol] + phosphate [cytosol] | several | - | SPAR85_RS05075 and unknown gene and SPAR85_RS05090 | -
L-methionine R-oxide transport via ABC system | ATP [cytosol] + H2O [cytosol] + L-methionine-R-sulfoxide [extracellular space] -> ADP [cytosol] + H+ [cytosol] + L-methionine-R-sulfoxide [cytosol] + phosphate [cytosol] | several | - | SPAR85_RS05075 and SPAR85_RS05090 and unknown gene | -
L-methionine transport via ABC system | ATP [cytosol] + H2O [cytosol] + L-methionine [extracellular space] -> ADP [cytosol] + H+ [cytosol] + L-methionine [cytosol] + phosphate [cytosol] | several | - | 760826.3.2011_23.peg or 760826.3.2079_23.peg or 760826.3.243_25.peg or 760826.3.245_23.peg or 760826.3.246_24.peg or 760826.3.544_26.peg or 760826.3.546_27.peg or 760826.3.547_28.peg or 760826.3.740_23.peg or 760826.3.842_23.peg | -
Menaquinone secretion (menaquinone 7) | Menaquinone 7 [extracellular space] -> Menaquinone 7 [cytosol] | several | - | - | -
mannitol transport via PEP:Pyr PTS | D-Mannitol [extracellular space] + Phosphoenolpyruvate [cytosol] -> D-Mannitol 1-phosphate [cytosol] + Pyruvate [cytosol] | several | - | unknown gene and SPAR85_RS09640 and unknown genes | -
manganese transport via ABC system | ATP [cytosol] + H2O [cytosol] + Mn2+ [extracellular space] -> ADP [cytosol] + H+ [cytosol] + Mn2+ [cytosol] + phosphate [cytosol] | several | 3.6.3.35 | SPAR85_RS11930 and unknown gene and SPAR85_RS11925 and unknown gene | -
Nicotinic acid transport in via ABC transporter | ATP [cytosol] + H2O [cytosol] + Nicotinate [extracellular space] -> ADP [cytosol] + H+ [cytosol] + Nicotinate [cytosol] + phosphate [cytosol] | several | - | 760826.3.1301.peg | -
Sodium Proton Antiporter (H:Na Is 1:1) | H+ [extracellular space] + Sodium [cytosol] <-> H+ [cytosol] + Sodium [extracellular space] | several | - | SPAR85_RS07190 or (SPAR85_RS07190 and unknown gene) | -
Nicotinamide transport by proton symport reversible | H+ [cytosol] + Nicotinamide [cytosol] <-> H+ [extracellular space] + Nicotinamide [extracellular space] | several | - | - | -
Transport of Ammonium ion | Ammonium [extracellular space] <-> Ammonium [cytosol] | several | 3.2.1.18 | - | -
NMN permease | NMN [extracellular space] -> NMN [cytosol] | several | - | 760826.3.1983_8.peg | -
O2 transport in via diffusion | O2 [extracellular space] -> O2 [cytosol] | several | - | - | -
Lead (Pb+2) ABC transporter | ATP [cytosol] + H2O [cytosol] + Lead [cytosol] -> ADP [cytosol] + H+ [cytosol] + Lead [extracellular space] + phosphate [cytosol] | several | - | SPAR85_RS07535 or SPAR85_RS07530 | -
phosphate transport via ABC system | ATP [cytosol] + H2O [cytosol] + phosphate [extracellular space] -> ADP [cytosol] + H+ [cytosol] + 2 phosphate [cytosol] | several | 3.6.3.27 | (SPAR85_RS10550 or SPAR85_RS14245) and (SPAR85_RS10535 or SPAR85_RS14255 or SPAR85_RS10540) and SPAR85_RS10545 and SPAR85_RS0103445 | -
PIt7ir | 3 Sodium [extracellular space] + phosphate [extracellular space] -> 3 Sodium [cytosol] + phosphate [cytosol] | several | - | SPAR85_RS06535 | -
Pantothenate transport via ECF transporter | ATP [cytosol] + H2O [cytosol] + (R)-Pantothenate [extracellular space] -> ADP [cytosol] + H+ [cytosol] + phosphate [cytosol] + (R)-Pantothenate [cytosol] | several | - | - | -
Transport of (R)-Pantothenate | (R)-Pantothenate [extracellular space] <-> (R)-Pantothenate [cytosol] | several | - | - | -
L-proline transport via ABC system | ATP [cytosol] + H2O [cytosol] + L-proline [extracellular space] -> ADP [cytosol] + H+ [cytosol] + phosphate [cytosol] + L-proline [cytosol] | several | - | SPAR85_RS13035 or SPAR85_RS13030 | -
Putrescine-ABC transport | ATP [cytosol] + H2O [cytosol] + Putrescine [extracellular space] -> ADP [cytosol] + H+ [cytosol] + phosphate [cytosol] + Putrescine [cytosol] | several | 3.6.3.31 | unknown gene and SPAR85_RS10490 and unknown gene and SPAR85_RS10485 and unknown gene and SPAR85_RS10495 and SPAR85_RS10500 | -
Pyridoxine transport via ECF transporter | ATP [cytosol] + H2O [cytosol] + Pyridoxine [extracellular space] -> ADP [cytosol] + H+ [cytosol] + phosphate [cytosol] + Pyridoxine [cytosol] | several | - | 760826.3.1700_18.peg | -
raffinose transport via ABC system (import) | ATP [cytosol] + H2O [cytosol] + Raffinose [extracellular space] -> ADP [cytosol] + H+ [cytosol] + phosphate [cytosol] + Raffinose [cytosol] | several | - | - | -
riboflavin transport in via proton symport reversible | H+ [extracellular space] + Riboflavin [extracellular space] <-> H+ [cytosol] + Riboflavin [cytosol] | several | - | SPAR85_RS06505 | -
Riboflavin Transport (ATP Dependent) | ATP [cytosol] + H2O [cytosol] + Riboflavin [extracellular space] -> ADP [cytosol] + H+ [cytosol] + phosphate [cytosol] + Riboflavin [cytosol] | several | - | 760826.3.549.peg | -
salicin transport via PEP:Pyr PTS | Phosphoenolpyruvate [cytosol] + Salicin [extracellular space] -> Pyruvate [cytosol] + Salicin 6-phosphate [cytosol] | several | - | SPAR85_RS06860 and SPAR85_RS06860 and SPAR85_RS06860 and unknown gene and SPAR85_RS09640 | -
D sorbitol transport via PEPPyr PTS | Phosphoenolpyruvate [cytosol] + D-glucitol [extracellular space] -> Pyruvate [cytosol] + D-Sorbitol 6-phosphate [cytosol] | several | - | unknown gene and SPAR85_RS09640 and unknown genes | -
sulfate transport in via proton symport | H+ [extracellular space] + sulfate [extracellular space] <-> H+ [cytosol] + sulfate [cytosol] | several | - | - | -
spermidine transport via ABC system | ATP [cytosol] + H2O [cytosol] + Spermidine [extracellular space] -> ADP [cytosol] + H+ [cytosol] + phosphate [cytosol] + Spermidine [cytosol] | several | 3.6.3.31 | unknown gene and SPAR85_RS10490 and unknown genes and SPAR85_RS10495 and SPAR85_RS10485 and SPAR85_RS10500 | -
Succinate transport via diffusion | Succinate [cytosol] <-> Succinate [extracellular space] | several | - | - | -
sucrose transport via PEP:Pyr PTS | Phosphoenolpyruvate [cytosol] + Sucrose [extracellular space] -> Pyruvate [cytosol] + Sucrose 6-phosphate [cytosol] | several | 2.7.1.69 | SPAR85_RS12300 and SPAR85_RS12300 and SPAR85_RS09640 and unknown gene | -
thiamine transport via ABC system | ATP [cytosol] + H2O [cytosol] + Thiamin [extracellular space] -> ADP [cytosol] + H+ [cytosol] + phosphate [cytosol] + Thiamin [cytosol] | several | - | 760826.3.2317_25.peg or 760826.3.2318_43.peg or 760826.3.2319_44.peg | -
L-threonine reversible transport via proton symport | H+ [extracellular space] + L-threonine [extracellular space] <-> H+ [cytosol] + L-threonine [cytosol] | several | - | - | -
Trimethylamine N-oxide transport via proton symport, reversible | H+ [extracellular space] + Trimethylamine N-oxide [extracellular space] <-> H+ [cytosol] + Trimethylamine N-oxide [cytosol] | several | - | - | -
Trimethylamine transport via proton symport, reversible | H+ [extracellular space] + trimethylamine [extracellular space] <-> H+ [cytosol] + trimethylamine [cytosol] | several | - | - | -
trehalose transport via PEP:Pyr PTS | Phosphoenolpyruvate [cytosol] + Trehalose [extracellular space] -> Pyruvate [cytosol] + alpha,alpha-Trehalose 6-phosphate [cytosol] | several | 2.7.1.69 | SPAR85_RS13145 and SPAR85_RS13145 and unknown gene and SPAR85_RS09640 | -
uracil transport in via proton symport | H+ [extracellular space] + uracil [extracellular space] -> H+ [cytosol] + uracil [cytosol] | several | - | SPAR85_RS10120 | -
L-valine transport via ABC system | ATP [cytosol] + H2O [cytosol] + L-valine [extracellular space] -> ADP [cytosol] + H+ [cytosol] + phosphate [cytosol] + L-valine [cytosol] | several | - | 760826.3.801_22.peg or 760826.3.802_22.peg or 760826.3.804_23.peg or 760826.3.805_26.peg or 760826.3.806_25.peg or 760826.3.807_24.peg | -
L-Valine Transport via Diffusion (Extracellular to Cytosol) | L-valine [extracellular space] <-> L-valine [cytosol] | several | - | 760826.3.240_29.peg | -
L valine transport in via proton symport | H+ [extracellular space] + L-valine [extracellular space] -> H+ [cytosol] + L-valine [cytosol] | several | - | SPAR85_RS07080 | -
L-Valine Transport in via Sodium Symport | Sodium [extracellular space] + L-valine [extracellular space] -> Sodium [cytosol] + L-valine [cytosol] | several | - | 760826.3.682_27.peg | -
xanthine transport in via proton symport | H+ [extracellular space] + Xanthine [extracellular space] -> H+ [cytosol] + Xanthine [cytosol] | several | - | 760826.3.1970.peg | -
D-xylose transport via ABC system | ATP [cytosol] + H2O [cytosol] + aldehydo-D-xylose [extracellular space] -> ADP [cytosol] + H+ [cytosol] + phosphate [cytosol] + aldehydo-D-xylose [cytosol] | several | - | - | -
Free Diffusion | formaldehyde [extracellular space] <-> formaldehyde [cytosol] | several | - | - | -
Major Facilitator(MFS) TCDB:2.A.1.14.6 | Chloride [extracellular space] <-> Chloride [cytosol] | several | - | - | -
7-Aminoclonazepam transport, reversible, hypothetical reaction | 7-Aminoclonazepam [extracellular space] <-> 7-Aminoclonazepam [cytosol] | several | - | - | -
7-Amino Nitrozepam transport, reversible, hypothetical reaction | 7-Amino Nitrozepam [extracellular space] <-> 7-Amino Nitrozepam [cytosol] | several | - | - | -
Chloramphenicol transport, reversible, hypothetical reaction | Chloramphenicol [extracellular space] <-> Chloramphenicol [cytosol] | several | - | - | -
Clonazepam transport, reversible, hypothetical reaction | Clonazepam [extracellular space] <-> Clonazepam [cytosol] | several | - | - | -
Nitrosochloramphenicol transport, reversible, hypothetical reaction | Nitrosochloramphenicol [extracellular space] <-> Nitrosochloramphenicol [cytosol] | several | - | - | -
Nitrazepam transport, reversible, hypothetical reaction | Nitrazepam, Benzalin, Neozepam [extracellular space] <-> Nitrazepam, Benzalin, Neozepam [cytosol] | several | - | - | -
Copper transport via ABC system | ATP [cytosol] + Cu2+ [extracellular space] + H2O [cytosol] -> ADP [cytosol] + Cu2+ [cytosol] + H+ [cytosol] + phosphate [cytosol] | several | 3.6.3.4 | SPAR85_RS07535 or SPAR85_RS07530 | -
Copper export via ATPase | ATP [cytosol] + Cu2+ [cytosol] + H2O [cytosol] -> ADP [cytosol] + Cu2+ [extracellular space] + H+ [cytosol] + phosphate [cytosol] | several | 3.6.3, 3.6.3.4 | SPAR85_RS07530 or SPAR85_RS07535 | -
magnesium transport via ABC system | ATP [cytosol] + H2O [cytosol] + magnesium [extracellular space] -> ADP [cytosol] + H+ [cytosol] + magnesium [cytosol] + phosphate [cytosol] | several | 3.6.3.2 | - | -
magnesium transport in/out via permease (no H+) | magnesium [cytosol] <-> magnesium [extracellular space] | several | - | SPAR85_RS12445 or SPAR85_RS05190 | -

Subsystem: Transport, extracellular